Tetrahydrobiopterin metabolism in Bacillus cereus BAG2O 2
Subsystem of AGORA2 Bacillus cereus BAG2O 2, a genome-scale metabolic model of Bacillus cereus BAG2O 2, version 2.01. It holds 5 reactions and 10 genes.

1. GTP Cyclohydrolase I (GTPCI), EC 3.5.4.16
   GTP + H2O -> 7,8-dihydroneopterin 3-triphosphate(4-) + Formate + H+  (cytosol)
   Genes: 1053177.3.1349_1.peg or 1053177.3.5867_1.peg

2. 6-Pyruvoyltetrahydropterin Synthase (PTHPS), EC 4.2.3.12
   7,8-dihydroneopterin 3-triphosphate(4-) -> 6-pyruvoyl-5,6,7,8-tetrahydropterin + triphosphate(5-)  (cytosol)
   Genes: WP_000368413.1 or WP_000426940.1

3. Tetrahydrobiopterin-4A-Carbinolamine Dehydratase (THBPT4ACAMDASE)
   4a-hydroxytetrahydrobiopterin -> 6,7-dihydrobiopterin + H2O  (cytosol)
   Genes: WP_000979552.1 or ICQ_RS20650

4. 6, 7-Dihydropteridine Reductase (DHPR), EC 1.5.1.34
   6,7-dihydrobiopterin + H+ + NADH -> NAD+ + 5,6,7,8-tetrahydrobiopterin  (cytosol)
   Genes: WP_002093365.1 or WP_000549368.1 or ICQ_RS15320 or ICQ_RS14130

5. NADPH:6, 7-Dihydropteridine Oxidoreductase Ec:1.5.1.34 (r0398)
   6,7-dihydrobiopterin + H+ + NADPH -> NADP+ + 5,6,7,8-tetrahydrobiopterin  (cytosol)
   Genes: ICQ_RS14130 or ICQ_RS15320 or WP_002093365.1 or WP_000549368.1

Genes: WP_002093365.1, WP_000549368.1, ICQ_RS15320, ICQ_RS14130, 1053177.3.1349_1.peg, 1053177.3.5867_1.peg, WP_000368413.1, WP_000426940.1, WP_000979552.1, ICQ_RS20650